One subsystem of AGORA2 Escherichia coli PA9, a genome-scale metabolic model of Escherichia coli PA9, version 2.01: 20 reactions and 22 genes.

- 5 Methyltetrahydropteroyltri L glutamate + S-Adenosyl-L-homocysteine + H+ <=> S-Adenosyl-L-methionine + Tetrahydropteroyltri L glutamate in the cytosol. Methyltransferase (EC 2.1.1.-), encoded by ECPA9_RS02545.
- S-Adenosyl-L-homocysteine + H2O <=> Adenine + S-Ribosyl-L-homocysteine in the cytosol. S-adenosylhomocysteine nucleosidase reversible (EC 3.2.2.9), encoded by ECPA9_RS23695 and ECPA9_RS23695.
- S-Ribosyl-L-homocysteine => 4,5-dihydroxy-2,3-pentanedione + L-homocysteine in the cytosol. S-ribosylhomocysteine cleavage enzyme (EC 4.4.1.21), encoded by ECPA9_RS08390.
- L-homocysteine + L-serine => L-cystathionine + H2O in the cytosol. Cystathionine Beta-Synthase (EC 4.2.1.22), encoded by 1005493.3.3304_5.peg or 1005493.3.3310_7.peg.
- L-cystathionine + H2O => L-homocysteine + Ammonium + Pyruvate in the cytosol. cystathionine b-lyase (EC 4.4.1.8), encoded by ECPA9_RS06785.
- 5-Methyltetrahydrofolate + L-homocysteine => H+ + L-methionine + 5,6,7,8-Tetrahydrofolate in the cytosol. Methionine Synthase (EC 2.1.1.13), encoded by 1005493.3.5031.peg.
- ATP + H2O + L-methionine => S-Adenosyl-L-methionine + phosphate + Diphosphate in the cytosol. Methionine Adenosyltransferase (EC 2.5.1.6), encoded by ECPA9_RS07100.
- L-Methionine Sulfoxide + Reduced thioredoxin <=> H2O + L-methionine + Oxidized thioredoxin in the cytosol. L-methionine-S-oxide reductase, reversible (EC 1.8.4.13, 1.8.4.14), encoded by ECPA9_RS00565.
- O-Acetyl-L-serine + Reduced thioredoxin + thiosulfate(2-) <=> Acetate + L-cysteine + H+ + Sulfite + Oxidized thioredoxin in the cytosol. cysteine synthase (Thiosulfate) (EC 2.5.1.47), encoded by ECPA9_RS09545.
- L-cysteine + H2O => Hydrogen sulfide + Ammonium + Pyruvate in the cytosol. Cysteine Desulfhydrase (EC 4.4.1.1), encoded by ECPA9_RS06785.
- O-Acetyl-L-serine + Hydrogen sulfide => Acetate + L-cysteine + H+ in the cytosol. cysteine synthase (EC 2.5.1.47), encoded by 1005493.3.3304_5.peg or 1005493.3.3310_7.peg.
- O-Acetyl-L-homoserine + L-cysteine => Acetate + L-cystathionine + H+ in the cytosol. O-Acetyl-L-homoserine succinate-lyase (adding cysteine) (EC 2.5.1.48), encoded by 1005493.3.4960.peg.
- L-cysteine + O-Succinyl-L-homoserine <=> L-cystathionine + H+ + Succinate in the cytosol. O-succinylhomoserine lyase reversible (EC 4.2.99.9), encoded by ECPA9_RS01990.
- H2O + O-Succinyl-L-homoserine <=> 2-Oxobutanoate + H+ + Ammonium + Succinate in the cytosol. O-succinylhomoserine lyase (elimination), reversible (EC 4.2.99.9), encoded by ECPA9_RS01990.
- 5 Methyltetrahydropteroyltri L glutamate + L-homocysteine => L-methionine + Tetrahydropteroyltri L glutamate in the cytosol. 5 methyltetrahydropteroyltriglutamate homocysteine S methyltransferase (EC 2.1.1.14), encoded by 1005493.3.4842_18.peg.
- L-homoserine + Succinyl-CoA => CoA + O-Succinyl-L-homoserine in the cytosol. homoserine O-succinyltransferase (EC 2.3.1.46), encoded by 1005493.3.5025.peg.
- Phosphoadenosine phosphosulfate + Reduced thioredoxin => 2 H+ + adenosine 3,5-bismonophosphate(4-) + Sulfite + Oxidized thioredoxin in the cytosol. RE3009C, encoded by ECPA9_RS08040 and unknown gene.
- Acetyl-CoA + L-serine => O-Acetyl-L-serine + CoA in the cytosol. Serine acetyltransferase (EC 2.3.1.30), encoded by 1005493.3.2574_1.peg or 1005493.3.4555_1.peg or 1005493.3.518_4.peg.
- 2-keto-4-methylthiobutyrate + L-glutamate => 2-Oxoglutarate + L-methionine in the cytosol. 2-keto-4-methylthiobutyrate transamination (EC 2.6.1.5, 2.6.1.57), encoded by ECPA9_RS21460.
- L-serine => Ammonium + Pyruvate in the cytosol. L-Serine Ammonia-Lyase Ec:4.3.1.17, encoded by (ECPA9_RS07860 or ECPA9_RS13530 or ECPA9_RS06295) and (ECPA9_RS06295 or ECPA9_RS07860 or ECPA9_RS13530).

Genes: ECPA9_RS02545, ECPA9_RS23695, ECPA9_RS06785, 1005493.3.3304_5.peg, 1005493.3.3310_7.peg, ECPA9_RS09545, 1005493.3.5025.peg, ECPA9_RS07100, 1005493.3.4960.peg, 1005493.3.5031.peg, ECPA9_RS00565, 1005493.3.4842_18.peg, ECPA9_RS08040, ECPA9_RS08390, 1005493.3.2574_1.peg, 1005493.3.4555_1.peg, 1005493.3.518_4.peg, ECPA9_RS01990, ECPA9_RS21460, ECPA9_RS07860, ECPA9_RS13530, ECPA9_RS06295

Subsystem: Methionine and cysteine metabolism